One subsystem of HT29_Zielinski_2017_core (PhysiCelldFBA/dfba_sbml_models), a genome-scale metabolic model of Homo sapiens: 21 reactions and 22 genes.
The model file names no subsystems; reactions are grouped by the subsystem or pathway that their identifiers have in BiGG, VMH, KEGG or MetaCyc, so a group may be only a fragment of its pathway.

- 2-Oxoglutarate + L-Isoleucine ⇌ (S)-3-Methyl-2-oxopentanoate + L-Glutamate in the cytosol. isoleucine transaminase (EC 2.6.1.42), encoded by BCAT1.
- 2-Oxoglutarate + L-Leucine ⇌ 4-Methyl-2-oxopentanoate + L-Glutamate in the cytosol. leucine transaminase (EC 2.6.1.42, 2.6.1.6, 2.6.1.67), encoded by BCAT1.
- 2-Oxoglutarate + L-Valine ⇌ 3-Methyl-2-oxobutanoate + L-Glutamate in the cytosol. valine transaminase (EC 2.6.1.42, 2.6.1.6), encoded by BCAT1.
- 4-Methyl-2-oxopentanoate + Coenzyme A + Nicotinamide adenine dinucleotide → CO2 + Isovaleryl-CoA + Nicotinamide adenine dinucleotide - reduced in the mitochondrion. 2-oxoisovalerate dehydrogenase (acylating; 4-methyl-2-oxopentaoate), mitochondrial (EC 1.2.1, 1.2.1.25), encoded by (BCKDHA and BCKDHB and DBT and DLD) or (BCKDHA and BCKDHB and DBT and DLD).
- Flavin adenine dinucleotide oxidized + Isovaleryl-CoA → 3-Methylbut-2-enoyl-CoA + Flavin adenine dinucleotide reduced in the mitochondrion. acyl-CoA dehydrogenase (isovaleryl-CoA), mitochondrial (EC 1.3.8.4, 1.3.8.7, 1.3.99.10), encoded by IVD.
- 3-Methylbut-2-enoyl-CoA + ATP + Bicarbonate ⇌ 3-Methylglutaconyl-CoA + ADP + H+ + Phosphate in the mitochondrion. methylcrotonoyl-CoA carboxylase, mitochondrial (EC 6.4.1.4), encoded by MCCC1 and MCCC2.
- 3-Methylglutaconyl-CoA + H2O ⇌ Hydroxymethylglutaryl-CoA in the mitochondrion. methylglutaconyl-CoA hydratase (reversible), mitochondrial (EC 4.2.1.18), encoded by AUH.
- 3-Methyl-2-oxobutanoate + Coenzyme A + Nicotinamide adenine dinucleotide → CO2 + Isobutyryl-CoA + Nicotinamide adenine dinucleotide - reduced in the mitochondrion. 2-oxoisovalerate dehydrogenase (acylating; 3-methyl-2-oxobutanoate), mitochondrial (EC 1.2.1.25), encoded by (BCKDHA and BCKDHB and DBT and DLD) or (BCKDHA and BCKDHB and DBT and DLD).
- Flavin adenine dinucleotide oxidized + Isobutyryl-CoA → 2-Methylprop-2-enoyl-CoA + Flavin adenine dinucleotide reduced in the mitochondrion. acyl-CoA dehydrogenase (isobutyryl-CoA), mitochondrial (EC 1.3.8, 1.3.99.3), encoded by ACADM or ACAD8.
- 2-Methylprop-2-enoyl-CoA + H2O ⇌ (S)-3-Hydroxyisobutyryl-CoA in the mitochondrion. 3-hydroxyacyl-CoA dehydratase (3-hydroxyisobutyryl-CoA) (mitochondria) (EC 4.2.1.17), encoded by ECHS1 or (HADHA and HADHB).
- (S)-3-Hydroxyisobutyryl-CoA + H2O → 3-Hydroxy-2-methylpropanoate + Coenzyme A + H+ in the mitochondrion. 3-hydroxyisobutyryl-CoA hydrolase, mitochondrial (EC 3.1.2.4), no gene assigned.
- 3-Hydroxy-2-methylpropanoate + Nicotinamide adenine dinucleotide ⇌ 2-Methyl-3-oxopropanoate + H+ + Nicotinamide adenine dinucleotide - reduced in the mitochondrion. 3-hydroxyisobutyrate dehydrogenase, mitochondrial (EC 1.1.1.31), encoded by HIBADH.
- 2-Methyl-3-oxopropanoate + Coenzyme A + Nicotinamide adenine dinucleotide → H+ + (R)-Methylmalonyl-CoA + Nicotinamide adenine dinucleotide - reduced in the mitochondrion. malonate-semialdehyde dehydrogenase (acetylating), mitochondrial (EC 1.2.1.18), no gene assigned.
- (R)-Methylmalonyl-CoA ⇌ (S)-Methylmalonyl-CoA in the mitochondrion. methylmalonyl-CoA epimerase/racemase (EC 5.1.99.1), encoded by MCEE.
- (R)-Methylmalonyl-CoA ⇌ Succinyl-CoA in the mitochondrion. methylmalonyl-CoA mutase (EC 5.4.99.2), encoded by MMUT.
- (S)-3-Methyl-2-oxopentanoate + Coenzyme A + Nicotinamide adenine dinucleotide → 2-Methylbutanoyl-CoA + CO2 + Nicotinamide adenine dinucleotide - reduced in the mitochondrion. 2-oxoisovalerate dehydrogenase (acylating; 3-methyl-2-oxopentanoate), mitochondrial (EC 1.2.1, 1.2.1.25), encoded by (BCKDHA and BCKDHB and DBT and DLD) or (BCKDHA and BCKDHB and DBT and DLD).
- 2-Methylbutanoyl-CoA + Flavin adenine dinucleotide oxidized → trans-2-Methylbut-2-enoyl-CoA + Flavin adenine dinucleotide reduced in the mitochondrion. acyl-CoA dehydrogenase (2-methylbutanoyl-CoA), mitochondrial (EC 1.3.99.3), encoded by ACADSB or ACADM.
- trans-2-Methylbut-2-enoyl-CoA + H2O ⇌ (S)-3-Hydroxy-2-methylbutyryl-CoA in the mitochondrion. 2-Methylprop-2-enoyl-CoA (2-Methylbut-2-enoyl-CoA), mitochondrial (EC 4.2.1.17), encoded by ECHS1 or (HADHA and HADHB).
- (S)-3-Hydroxy-2-methylbutyryl-CoA + Nicotinamide adenine dinucleotide ⇌ 2-Methyl-3-acetoacetyl-CoA + H+ + Nicotinamide adenine dinucleotide - reduced in the mitochondrion. 3-hydroxyacyl-CoA dehydrogenase (2-Methylacetoacetyl-CoA), mitochondrial (EC 1.1.1.178, 1.1.1.35), encoded by HSD17B10.
- 2-Methyl-3-acetoacetyl-CoA + Coenzyme A ⇌ Acetyl-CoA + Propanoyl-CoA in the mitochondrion. acetyl-CoA C-acetyltransferase, mitochondrial (EC 2.3.1.16, 2.3.1.9), encoded by ACAT1.
- ATP + Bicarbonate + Propanoyl-CoA → ADP + H+ + (S)-Methylmalonyl-CoA + Phosphate in the mitochondrion. Propionyl-CoA carboxylase, mitochondrial (EC 6.4.1.3), encoded by PCCA and PCCB.

Genes: ACAT1, ACADSB, ACADM, IVD, ACAD8, ECHS1, HADHA, HADHB, HSD17B10, HIBADH, BCAT1, MCCC1, MCCC2, AUH, MCEE, MMUT, BCKDHA, BCKDHB, DBT, DLD, PCCA, PCCB

Subsystem: Valine, leucine, and isoleucine metabolism